iCTH659 (maranasgroup/iCTH669): Alternate Carbon Metabolism
Organism: an organism or community that the file does not name
30 reactions and 28 genes.
The model file names no subsystems; reactions are grouped by the subsystem or pathway that their identifiers have in BiGG, VMH, KEGG or MetaCyc, so a group may be only a fragment of its pathway.

reaction | equation | compartment | EC | gene rule | PMID
CLBH: Cellobiose hydrolase | CELB_c + H2O_c → 2 D Glucose c | cytosol | 3.2.1.21 | GenBank_glycoside_hydrolase_family_3_domain_protein_Clo1313_1002 or GenBank_glycoside_hydrolase_family_2_sugar_binding_protein_Clo1313_2861 or GenBank_Beta__glucosidase_Clo1313_0820 | - Closed in the default model.
GLYTA: Glycine transaminase | 2 Oxoglutarate c + Glycine_c ⇌ L Glutamate c + Glyoxalate_c | cytosol | 2.6.1.4, 2.6.1.44 | GenBank_Alanine____glyoxylate_transaminase_Clo1313_1964 | -
PPM: Phosphopentomutase | Ribose 1 phosphate c ⇌ ribose 5 phosphate c | cytosol | 5.4.2.2, 5.4.2.7 | GenBank_phosphoglucomutase/phosphomannomutase_alpha/beta/alpha_domain_I_Clo1313_0993 or GenBank_phosphopentomutase_Clo1313_1546 | -
HPYRRx: Hydroxypyruvate reductase (NADH) | Glycerate_c + NAD_c ⇌ H plus c + Hydroxypyruvate_c + NADH_c | cytosol | 1.1.1.26, 1.1.1.29, 1.1.1.81 | GenBank_D__isomer_specific_2__hydroxyacid_dehydrogenase_NAD__binding_protein_Clo1313_1953 | -
G3PD2: Glycerol-3-phosphate dehydrogenase (NADP) | Glycerone phosphate c + H plus c + NADPH_c → Glycerol 3 phosphate c + NADP_c | cytosol | 1.1.1.94 | GenBank_NAD__dependent_glycerol__3__phosphate_dehydrogenase_domain_protein_Clo1313_1192 | -
PPDOy: Propane-1,2-diol:NADP+ 1-oxidoreductase | R 1 2 Propanediol c + NADP_c ⇌ H plus c + L Lactaldehyde c + NADPH_c | cytosol | 1.1.1.55 | - | -
XYLK: Xylulokinase | ATP_c + D Lyxulose c ⇌ ADP_c + H plus c + D Xylulose5 phosphate c | cytosol | 2.7.1.17 | - | -
PPAKr: Propionate kinase reverse direction | ADP_c + Propionyl phosphate c ⇌ Propionate_c + ATP_c | cytosol | 6.2.1.1, 6.2.1.17 | GenBank_AMP__dependent_synthetase_and_ligase_Clo1313_1686 | -
GLYK: Glycerol kinase | ATP_c + Glycerol_c → ADP_c + Glycerol 3 phosphate c + H plus c | cytosol | 2.7.1.30 | GenBank_Carbohydrate_kinase,_FGGY__like_protein_Clo1313_0073 | -
CDGUNPD: 3,5-cyclic-nucleotide phosphodiesterase | cdiGMP_c + H2O_c ⇌ 5-Phosphoguanylyl(3->5)guanosine + H plus c | cytosol | 3.1.4.52 | GenBank_diguanylate_cyclase/phosphodiesterase_with_PAS/PAC_sensors_Clo1313_1813 | -
HEX7: Hexokinase (D-fructose:ATP) | ATP_c + D Fructose c → ADP_c + D fructose 6 phosphate c + H plus c | cytosol | 2.7.1.4 | GenBank_PfkB_domain_protein_Clo1313_1832 | -
PACCOAL: Phenylacetate-CoA ligase | ATP_c + CoA_c + PACT_c → AMP_c + H plus c + Phenylacetyl CoA c + PPi_c | cytosol | 6.2.1.30 | GenBank_Phenylacetate____CoA_ligase_Clo1313_1614 or GenBank_Phenylacetate____CoA_ligase_Clo1313_0380 | -
PFK_2: Phosphofructokinase (tagatose, ATP) | ATP_c + D Tagatose 6 phosphate c → ADP_c + H plus c + D Tagatose 1 6 biphosphate c | cytosol | 2.7.1.11, 2.7.1.56, 2.7.1.144 | GenBank_1__phosphofructokinase_Clo1313_2627 | -
TGBPA: Tagatose-bisphosphate aldolase | D Tagatose 1 6 biphosphate c → Glycerone phosphate c + Glyceraldehyde3 phosphate c | cytosol | 4.1.2.40 | GenBank_fructose__1,6__bisphosphate_aldolase,_class_II_Clo1313_1875 | -
FCLK: L-fuculokinase | ATP_c + L Fucose c → ADP_c + L Fuculose1 phosphate c + H plus c | cytosol | 2.7.1.51 | - | -
FCLPA: L-fuculose 1-phosphate aldolase | L Fuculose1 phosphate c → Glycerone phosphate c + L Lactaldehyde c | cytosol | 4.1.2.17 | GenBank_class_II_aldolase/adducin_family_protein_Clo1313_1907 | -
PMANM: Phosphomannomutase | D mannose 6 phosphate c ⇌ D Mannose1 phosphate c | cytosol | 5.4.2.8 | GenBank_Nucleotidyl_transferase_Clo1313_2633 or GenBank_Nucleotidyl_transferase_Clo1313_1134 | -
AGDC: N-acetylglucosamine-6-phosphate deacetylase | N Acetyl D glucosamine 6 phosphate c + H2O_c → Acetate_c + D Glucosamine phosphate c | cytosol | 3.5.1.25 | GenBank_N__acetylglucosamine__6__phosphate_deacetylase_Clo1313_2853 | -
PPM2: Phosphopentomutase 2 (deoxyribose) | deoxyribose 1 phosphate c ⇌ deoxyribose 5 phosphate c | cytosol | 5.4.2.7 | GenBank_phosphopentomutase_Clo1313_1546 | -
DRPA: Deoxyribose-phosphate aldolase | deoxyribose 5 phosphate c → Acetaldehyde_c + Glyceraldehyde3 phosphate c | cytosol | 4.1.2.4 | GenBank_deoxyribose__phosphate_aldolase_Clo1313_2615 or GenBank_deoxyribose__phosphate_aldolase_Clo1313_2349 or GenBank_1__phosphofructokinase_Clo1313_2627 | -
ALDD2x: Aldehyde dehydrogenase (acetaldehyde, NAD) | Acetaldehyde_c + H2O_c + NAD_c → Acetate_c + 2 H plus c + NADH_c | cytosol | 1.2.1.3, 1.2.1.5 | GenBank_Aldehyde_Dehydrogenase_Clo1313_2911 | -
LACZ: B-galactosidase | H2O_c + LACT_c → Galactose_c + D Glucose c | cytosol | 3.2.1.23, 3.2.1.108 | GenBank_glycoside_hydrolase_family_2_sugar_binding_protein_Clo1313_2861 | -
PGMT: Phosphoglucomutase | Glucose 1 phosphate c ⇌ D glucose 6 phosphate c | cytosol | 5.4.2.2, 5.4.2.5 | GenBank_phosphoglucomutase/phosphomannomutase_alpha/beta/alpha_domain_I_Clo1313_0993 | -
MMCD: Methylmalonyl-CoA decarboxylase (Sodium) | H plus e [extracellular space] + D methylmalonyl CoA c [cytosol] → CO2_c [cytosol] + Propionyl CoA c [cytosol] | several | 4.1.1.41 | GenBank_sodium_ion__translocating_decarboxylase,_beta_subunit_Clo1313_1712 | -
PTA2: Phosphate acetyltransferase | Phosphate_c + Propionyl CoA c → CoA_c + Propionyl phosphate c | cytosol | 2.3.1.8 | GenBank_phosphate_acetyltransferase_Clo1313_1185 | -
OBTFL: 2-Oxobutanoate formate lyase | 2 Oxobutyrate c + CoA_c → Formate_c + Propionyl CoA c | cytosol | 2.3.1.54 | GenBank_formate_acetyltransferase_Clo1313_1717 | -
MCITS: 2-methylcitrate synthase | H2O_c + Oxaloacetate_c + Propionyl CoA c → 2 Methylcitrate c + CoA_c + H plus c | cytosol | 2.3.3.5 | GenBank_Citrate_synthase_Clo1313_0578 | -
VOR2b: 3-methyl-2-oxobutanoate dehydrogenase (ferredoxin) | 3 Methyl 2 oxobutanoate c + CoA_c + 2 Oxidizedferredoxin_c → CO2_c + 2 Reducedferredoxin_c + H plus c + Isobutyryl CoA c | cytosol | 1.2.7.7 | GenBank_pyruvate_flavodoxin/ferredoxin_oxidoreductase_domain_protein_Clo1313_1354 | -
VOR1b: 4-methyl-2-oxopentaoate dehydrogenase (ferredoxin) | 4MOP_c + CoA_c + 2 Oxidizedferredoxin_c → CO2_c + 2 Reducedferredoxin_c + H plus c + Isovaleryl CoA c | cytosol | 1.2.7.7 | GenBank_pyruvate_flavodoxin/ferredoxin_oxidoreductase_domain_protein_Clo1313_1354 | -
VOR3b: 3-methyl-2-oxobutanoate dehydrogenase (ferredoxin) | 3MOP_c + CoA_c + 2 Oxidizedferredoxin_c → 2 Methylbutyryl CoA c + CO2_c + 2 Reducedferredoxin_c + H plus c | cytosol | 1.2.7.7 | GenBank_pyruvate_flavodoxin/ferredoxin_oxidoreductase_domain_protein_Clo1313_1354 | -

Genes: GenBank_glycoside_hydrolase_family_3_domain_protein_Clo1313_1002, GenBank_glycoside_hydrolase_family_2_sugar_binding_protein_Clo1313_2861, GenBank_Beta__glucosidase_Clo1313_0820, GenBank_Alanine____glyoxylate_transaminase_Clo1313_1964, GenBank_Aldehyde_Dehydrogenase_Clo1313_2911, GenBank_NAD__dependent_glycerol__3__phosphate_dehydrogenase_domain_protein_Clo1313_1192, GenBank_Carbohydrate_kinase,_FGGY__like_protein_Clo1313_0073, GenBank_PfkB_domain_protein_Clo1313_1832, GenBank_phosphate_acetyltransferase_Clo1313_1185, GenBank_Citrate_synthase_Clo1313_0578, GenBank_phosphoglucomutase/phosphomannomutase_alpha/beta/alpha_domain_I_Clo1313_0993, GenBank_phosphopentomutase_Clo1313_1546, GenBank_deoxyribose__phosphate_aldolase_Clo1313_2615, GenBank_deoxyribose__phosphate_aldolase_Clo1313_2349, GenBank_1__phosphofructokinase_Clo1313_2627, GenBank_fructose__1,6__bisphosphate_aldolase,_class_II_Clo1313_1875, GenBank_D__isomer_specific_2__hydroxyacid_dehydrogenase_NAD__binding_protein_Clo1313_1953, GenBank_Nucleotidyl_transferase_Clo1313_2633, GenBank_Nucleotidyl_transferase_Clo1313_1134, GenBank_N__acetylglucosamine__6__phosphate_deacetylase_Clo1313_2853, GenBank_class_II_aldolase/adducin_family_protein_Clo1313_1907, GenBank_Phenylacetate____CoA_ligase_Clo1313_1614, GenBank_Phenylacetate____CoA_ligase_Clo1313_0380, GenBank_formate_acetyltransferase_Clo1313_1717, GenBank_pyruvate_flavodoxin/ferredoxin_oxidoreductase_domain_protein_Clo1313_1354, GenBank_diguanylate_cyclase/phosphodiesterase_with_PAS/PAC_sensors_Clo1313_1813, GenBank_AMP__dependent_synthetase_and_ligase_Clo1313_1686, GenBank_sodium_ion__translocating_decarboxylase,_beta_subunit_Clo1313_1712